One subsystem of Lactobacillus helveticus strain KLDS1.8701 (Tjmoutinho/Lactobacillus), a genome-scale metabolic model of Lactobacillus helveticus: 6 reactions and 3 genes.
The model file names no subsystems; reactions are grouped by the subsystem or pathway that their identifiers have in BiGG, VMH, KEGG or MetaCyc, so a group may be only a fragment of its pathway.

- CO2 + 5-Hydroxykynurenamine <=> H+ + 5-Hydroxykynurenine in the cytosol. 5-Hydroxykynurenamine decarboxy-lyase (EC 4.1.1.28), encoded by 1587_._22_._peg_._1337.
- L-Tryptophan + H+ => CO2 + Tryptamine in the cytosol. L-Tryptophan decarboxy-lyase (EC 4.1.1.105, 4.1.1.28), encoded by 1587_._22_._peg_._1337.
- H2O + NADP + 5-(2'-Formylethyl)-4,6-dihydroxypicolinate <=> NADPH + 2 H+ + 5-(2'-Carboxyethyl)-4,6-dihydroxypicolinate in the cytosol. rxn03366 (EC 1.2.1.-), encoded by 1587_._22_._peg_._1628.
- H2O + NAD + 5-(2'-Formylethyl)-4,6-dihydroxypicolinate <=> NADH + 2 H+ + 5-(2'-Carboxyethyl)-4,6-dihydroxypicolinate in the cytosol. rxn03365 (EC 1.2.1.-), encoded by 1587_._22_._peg_._1628.
- H+ + 5-Hydroxy-L-tryptophan <=> CO2 + Serotonin in the cytosol. 5-Hydroxy-L-tryptophan decarboxy-lyase (EC 4.1.1.28), encoded by 1587_._22_._peg_._1337.
- H2O + Indole-3-acetamide => NH3 + Indoleacetate in the cytosol. Indole-3-acetamide amidohydrolase (EC 3.5.1.4), encoded by 1587_._22_._peg_._2033.

Subsystem: Tryptophan metabolism